GCA_003269275.1 (dienerlab/2026_strain_course): 2,4-dinitrotoluene degradation
Organism: an organism or community that the file does not name
3 reactions and 1 gene.

- NAD + CoA + 3-Oxo-2-methylpropanoate => CO2 + NADH + Propionyl-CoA in the cytosol. 2-Methyl-3-oxopropanoate:NAD+ oxidoreductase (CoA-propanoylating) (EC 1.2.1.27), encoded by QLTS01000010_1_41.
- H2O + NAD + CoA + 3-Oxo-2-methylpropanoate => H+ + NADH + H2CO3 + Propionyl-CoA in the cytosol. 3-Oxopropanoate:NAD+ oxidoreductase (decarboxylating, CoA-acetylating) (EC 1.2.1.27), encoded by QLTS01000010_1_41.
- NAD + CoA + (2S)-2-methyl-3-oxopropanoate => CO2 + NADH + Propionyl-CoA in the cytosol. (S)-Methylmalonate semialdehyde:NAD+ oxidoreductase (CoA-propanoylating) (EC 1.2.1.27), encoded by QLTS01000010_1_41.